# Cardiolipin Biosynthesis CL(16:0/20:0/25:0/a-25:0) (SMP0206951)

Organism: Homo sapiens
Category: Metabolite Pathway / Metabolic

## Summary
Cardiolipin (CL) is an important component of the inner mitochondrial membrane where it constitutes about 20% of the total lipid composition. It is essential for the optimal function of numerous enzymes that are involved in mitochondrial energy metabolism (Wikipedia). Cardiolipin biosynthesis occurs mainly in the mitochondria, but there also exists an alternative synthesis route for CDP-diacylglycerol that takes place in the endoplasmic reticulum. This second route may supplement this pathway. All membrane-localized enzymes are coloured dark green in the image. First, dihydroxyacetone phosphate (or glycerone phosphate) from glycolysis is used by the cytosolic enzyme glycerol-3-phosphate dehydrogenase [NAD(+)] to synthesize sn-glycerol 3-phosphate. Second, the mitochondrial outer membrane enzyme glycerol-3-phosphate acyltransferase esterifies an acyl-group to the sn-1 position of sn-glycerol 3-phosphate to form 1-acyl-sn-glycerol 3-phosphate (lysophosphatidic acid or LPA). Third, the enzyme 1-acyl-sn-glycerol-3-phosphate acyltransferase converts LPA into phosphatidic acid (PA or 1,2-diacyl-sn-glycerol 3-phosphate) by esterifying an acyl-group to the sn-2 position of the glycerol backbone. PA is then transferred to the inner mitochondrial membrane to continue cardiolipin synthesis. Fourth, magnesium-dependent phosphatidate cytidylyltransferase catalyzes the conversion of PA into CDP-diacylglycerol. Fifth, CDP-diacylglycerol--glycerol-3-phosphate 3-phosphatidyltransferase synthesizes phosphatidylglycerophosphate (PGP). Sixth, phosphatidylglycerophosphatase and protein-tyrosine phosphatase dephosphorylates PGP to form phosphatidylglycerol (PG). Last, cardiolipin synthase catalyzes the synthesis of cardiolipin by transferring a phosphatidyl group from a second CDP-diacylglycerol to PG. It requires a divalent metal cation cofactor.

## References
PMID 16678169, PMID 21173190, PMID 22409430, PMID 16460752, PMID 24549054, PMID 7772607, PMID 14702039, PMID 17974005